Valine, leucine and isoleucine degradation in Bacteroidales bacterium H2 / [Prevotella] sp. CAG:251 (metagenomic species pangenome msp_0611)
Subsystem of Gut microbiome atlas model msp_0611, a genome-scale metabolic model of Bacteroidales bacterium H2 / [Prevotella] sp. CAG:251 (metagenomic species pangenome msp_0611). It holds 6 reactions.
The model file names no subsystems; reactions are grouped by the subsystem or pathway that their identifiers have in BiGG, VMH, KEGG or MetaCyc, so a group may be only a fragment of its pathway.

1. (R)-2-Methyl-3-oxopropanoyl-CoA CoA-carbonylmutase (rxn00602), EC 5.4.99.2
   L-methylmalonyl-CoA ⇌ Succinyl-CoA  (cytosol)

2. L-Leucine:2-oxoglutarate aminotransferase (rxn00806), EC 2.6.1.42, 2.6.1.6, 2.6.1.67
   2-Oxoglutarate + L-Leucine ⇌ L-Glutamate + 4MOP  (cytosol)

3. L-Valine:2-oxoglutarate aminotransferase (rxn00903), EC 2.6.1.42, 2.6.1.6
   2-Oxoglutarate + L-Valine ⇌ L-Glutamate + 3-Methyl-2-oxobutanoate  (cytosol)

4. L-Isoleucine:2-oxoglutarate aminotransferase (rxn01575), EC 2.6.1.42
   2-Oxoglutarate + L-Isoleucine ⇌ L-Glutamate + 3MOP  (cytosol)

5. Propanoyl-CoA:carbon-dioxide ligase (ADP-forming) (rxn01355), EC 6.4.1.3
   ATP + Propionyl-CoA + H2CO3 → ADP + Phosphate + H+ + D-methylmalonyl-CoA  (cytosol)

6. 3-Methylbutanoyl-CoA:(acceptor) 2,3-oxidoreductase (rxn02866), EC 1.3.99.3, 1.3.99.10
   FADH2 + Dimethylacryloyl-CoA → FAD + Isovaleryl-CoA  (cytosol)